One subsystem of Generated by homology with MetaCyc database (JunGeng/Microbiota-D3), a genome-scale metabolic model of Clostridiales bacterium: 3 reactions and 3 genes.

- 2-oxoglutaramate + H2O -> 2-oxoglutarate + ammonium in the system. 2-oxoglutaramate amidase;2-oxoglutaramate omega-amidase;2-ketoglutaramate amidase (EC 3.5.1.111), encoded by WP_008723232.1. PMID 21288482. Rhea 32964; KEGG R00269.
- an oxidized electron carrier + (R)-nicotine + H2O -> A(H2) + (R)-6-hydroxynicotine in the system. nicotine dehydrogenase (EC 1.5.99.4), encoded by WP_008717513.1 or WP_008720134.1. Rhea 42353; KEGG R07946.
- an oxidized electron carrier + (S)-nicotine + H2O -> (S)-6-hydroxynicotine + A(H2) in the system. nicotine dehydrogenase (EC 1.5.99.4), encoded by WP_008717513.1 or WP_008720134.1. Rhea 14772; KEGG R02860.

Genes: WP_008723232.1, WP_008717513.1, WP_008720134.1

Subsystem: nicotine degradation I (pyridine pathway)